A KEGG organism pathway
Organism: Staphylococcus aureus subsp. aureus USA300_FPR3757 (CA-MRSA) (Prokaryotes > Bacteria > Bacilli > Staphylococcus)
Derived from the reference map by orthology, which does not show that the pathway is active here.

[Genes]
- SAUSA300_1875: exonuclease [K02342; EC 2.7.7.7]
- dnaE (SAUSA300_1649): DNA polymerase III, alpha subunit [K02337; EC 2.7.7.7]
- polC (SAUSA300_1157): DNA polymerase III, alpha subunit [K03763; EC 2.7.7.7]
- dnaX (SAUSA300_0452): DNA polymerase III, gamma and tau subunits [K02343; EC 2.7.7.7]
- holB (SAUSA300_0461): DNA polymerase III delta subunit [K02341; EC 2.7.7.7]
- holA (SAUSA300_1546): DNA polymerase III, delta subunit [K02340; EC 2.7.7.7]
- dnaN (SAUSA300_0002): DNA polymerase III, beta subunit [K02338; EC 2.7.7.7]
- dnaB (SAUSA300_0016): replicative DNA helicase [K02314; EC 5.6.2.3]
- dnaG (SAUSA300_1522): DNA primase [K02316; EC 2.7.7.101]
- ssb (SAUSA300_0367): single-strand binding protein [K03111]
- SAUSA300_1958: Single-strand binding protein [K03111]
- SAUSA300_2052: single-stranded DNA-binding protein family [K03111]
- traM (SAUSA300_pUSA0322): transfer complex protein TraM [K03111]
- SAUSA300_1326: putative cell wall enzyme EbsB [K03469; EC 3.1.26.4]
- rnhB (SAUSA300_1137): ribonuclease HII [K03470; EC 3.1.26.4]
- rnhC (SAUSA300_1039): ribonuclease HIII [K03471; EC 3.1.26.4]
- polA (SAUSA300_1636): DNA polymerase I superfamily [K02335; EC 2.7.7.7]
- ligA (SAUSA300_1885): DNA ligase [K01972; EC 6.5.1.2]

The pathway described above: DNA replication - Staphylococcus aureus subsp. aureus USA300_FPR3757 (CA-MRSA)
KEGG pathway saa03030
Class: Genetic Information Processing > Replication and repair
